Carotenoid biosynthesis in an organism or community that the file does not name
Subsystem of target_model_Cluster16_nrps (kaist-sbml/gem), a genome-scale metabolic model of an organism or community that the file does not name. It holds 3 reactions and 2 genes.

- Diphosphate + all-trans-phytoene <-> (1R,2R,3R)-prephytoene diphosphate in the cytoplasm. prephytoene diphosphate:geranylgeranyl-diphosphate geranylgeranyltransferase, encoded by XNR_RS28195 or XNR_RS01325.
- Diphosphate + (1R,2R,3R)-prephytoene diphosphate <-> 2 Geranylgeranyl diphosphate in the cytoplasm. geranylgeranyl-diphosphate:geranylgeranyl-diphosphate geranylgeranyltransferase, encoded by XNR_RS28195 or XNR_RS01325.
- 15-cis-phytoene + Diphosphate <-> (1R,2R,3R)-prephytoene diphosphate in the cytoplasm. prephytoene diphosphate:geranylgeranyl-diphosphate geranylgeranyltransferase, encoded by XNR_RS28195 or XNR_RS01325.

Genes: XNR_RS28195, XNR_RS01325